Methionine Metabolism in Bacillus subtilis subsp. subtilis str. 168
Subsystem of xh1_transposed_filled_constrained (YahyaFarooqi/AntiGEM), a genome-scale metabolic model of Bacillus subtilis subsp. subtilis str. 168. It holds 7 reactions and 6 genes.
The model file names no subsystems; reactions are grouped by the subsystem or pathway that their identifiers have in BiGG, VMH, KEGG or MetaCyc, so a group may be only a fragment of its pathway.

1. Cytosine 5 methyltransferase, EC 2.1.1.37
   S-Adenosyl-L-methionine + Cytosine ⇌ 5-Methylcytosine + S-Adenosyl-L-homocysteine + H+  (cytosol)
   Genes: mtbP [BSU20250]

2. Homoserine O-succinyltransferase, EC 2.3.1.46
   L-Homoserine + Succinyl-CoA ⇌ Coenzyme A + O-Succinyl-L-homoserine  (cytosol)
   Genes: metAA [BSU21910]

3. O succinylhomoserine lyase  H2S, EC 2.5.1.48, 2.5.1.-
   Hydrogen sulfide + O-Succinyl-L-homoserine → L-Homocysteine + Succinate  (cytosol)
   Genes: metI [BSU11870]

4. Cystathionine beta synthase, EC 4.2.1.22
   L-Homocysteine + L-Serine → L-Cystathionine + H2O  (cytosol)
   Genes: mccA [BSU27260]

5. Cystathionine g lyase, EC 4.4.1.1
   L-Cystathionine + H2O → 2-Oxobutanoate + L-Cysteine + Ammonium  (cytosol)
   Genes: mccB [BSU27250]

6. Methionine synthase, EC 2.1.1.13
   5-Methyltetrahydrofolate + L-Homocysteine → H+ + L-Methionine + 5,6,7,8-Tetrahydrofolate  (cytosol)
   Genes: metE [BSU13180]

7. O succinylhomoserine lyase  elimination   reversible, EC 4.2.99.9, 2.5.1.48
   H2O + O-Succinyl-L-homoserine → 2-Oxobutanoate + H+ + Ammonium + Succinate  (cytosol)
   Genes: metI [BSU11870]